One subsystem of Achromobacter xylosoxidans GCF_001654705.1 (cristalzucsd/Achromobacter_xylosoxidans), a genome-scale metabolic model of Achromobacter xylosoxidans: 18 reactions and 32 genes.
The model file names no subsystems; reactions are grouped by the subsystem or pathway that their identifiers have in BiGG, VMH, KEGG or MetaCyc, so a group may be only a fragment of its pathway.

1. (S)-alpha-hydroxyglutarate dehydrogenase, EC 1.1.1.272, 1.1.1.399
   Nicotinamide adenine dinucleotide + (S)-2-Hydroxyglutarate <-> 2-Oxoglutarate + H+ + Nicotinamide adenine dinucleotide - reduced  (cytoplasm)
   Genes: G_WP_054503557__46__1

2. (R)-alpha-hydroxyglutarate dehydrogenase
   Nicotinamide adenine dinucleotide + (R)-2-Hydroxyglutarate <-> 2-Oxoglutarate + H+ + Nicotinamide adenine dinucleotide - reduced  (cytoplasm)
   Genes: G_WP_054503557__46__1

3. Phospho-L-serine phosphatase (periplasmic), EC 3.1.3.3
   H2O + O-Phospho-L-serine -> L-Serine + Phosphate  (periplasm)
   Genes: G_WP_049071542__46__1 or G_WP_054501599__46__1 or G_WP_054502661__46__1

4. N-methyltryptophan oxidase, EC 1.5.3.2
   O2 + N-Methyltryptophan + H2O -> Formaldehyde + L-Tryptophan + Hydrogen peroxide  (cytoplasm)
   Genes: G_WP_064528377__46__1 or G_WP_064527378__46__1 or G_WP_064526891__46__1 or G_WP_064522957__46__1

5. Phosphoglycerate dehydrogenase, EC 1.1.1.95
   3-Phospho-D-glycerate + Nicotinamide adenine dinucleotide -> H+ + Nicotinamide adenine dinucleotide - reduced + 3-Phosphohydroxypyruvate  (cytoplasm)
   Genes: G_WP_064527374__46__1 or G_WP_054503622__46__1 or G_WP_064524926__46__1 or G_WP_054503557__46__1 or G_WP_054503530__46__1 or G_WP_064528061__46__1 or G_WP_064527601__46__1 or G_WP_054502294__46__1 or G_WP_026384457__46__1 or G_WP_064527801__46__1

6. Phosphoserine transaminase, EC 2.6.1.52
   L-Glutamate + 3-Phosphohydroxypyruvate -> 2-Oxoglutarate + O-Phospho-L-serine  (cytoplasm)
   Genes: G_WP_054501461__46__1

7. Phosphoserine phosphatase (L-serine), EC 3.1.3.3
   O-Phospho-L-serine + H2O -> L-Serine + Phosphate  (cytoplasm)
   Genes: G_WP_049071542__46__1 or G_WP_054501599__46__1 or G_WP_054502661__46__1

8. L-serine deaminase, EC 4.3.1.15, 4.3.1.19, 4.3.1.17
   L-Serine -> Ammonium + Pyruvate  (cytoplasm)
   Genes: G_WP_049071842__46__1 or G_WP_054501403__46__1

9. L-serine dehydrogenase, EC 1.1.1.276
   L-Serine + Nicotinamide adenine dinucleotide phosphate <-> H+ + 2-Aminomalonate semialdehyde + Nicotinamide adenine dinucleotide phosphate - reduced  (cytoplasm)
   Genes: G_WP_064524059__46__1

10. D-serine dehydrogenase
   Nicotinamide adenine dinucleotide phosphate + D-Serine <-> H+ + 2-Aminomalonate semialdehyde + Nicotinamide adenine dinucleotide phosphate - reduced  (cytoplasm)
   Genes: G_WP_064528379__46__1

11. Glycine hydroxymethyltransferase, reversible, EC 2.1.2.1
   L-Serine + 5,6,7,8-Tetrahydrofolate <-> 5,10-Methylenetetrahydrofolate + H2O + Glycine  (cytoplasm)
   Genes: G_WP_049071180__46__1 or G_WP_049071180__46__1

12. 4-hydroxy-L-threonine aldolase
   4-Hydroxy-L-threonine <-> Glycine + Glycolaldehyde  (cytoplasm)
   Genes: G_WP_054501531__46__1

13. Glycine C-acetyltransferase, EC 2.3.1.29, 2.3.1.37
   Acetyl-CoA + Glycine <-> L-2-Amino-3-oxobutanoate + Coenzyme A  (cytoplasm)
   Genes: G_WP_064523526__46__1

14. D-serine deaminase, EC 4.3.1.18
   D-Serine -> Ammonium + Pyruvate  (cytoplasm)
   Genes: G_WP_064524649__46__1 or G_WP_054502291__46__1

15. S-2-hydroxyglutarate oxidase
   O2 + (S)-2-Hydroxyglutarate -> 2-Oxoglutarate + Hydrogen peroxide  (cytoplasm)
   Genes: G_WP_064525592__46__1

16. Sarcosine oxidase, EC 1.5.3.1
   O2 + H2O + Sarcosine -> Formaldehyde + Glycine + Hydrogen peroxide  (cytoplasm)
   Genes: G_WP_054504487__46__1 or G_WP_064527380__46__1

17. L-threonine dehydrogenase, EC 1.1.1.103
   L-Threonine + Nicotinamide adenine dinucleotide -> H+ + L-2-Amino-3-oxobutanoate + Nicotinamide adenine dinucleotide - reduced  (cytoplasm)
   Genes: G_WP_064528350__46__1

18. Glycerate kinase, EC 2.7.1.31, 2.7.1.165
   ATP + (R)-Glycerate -> D-Glycerate 2-phosphate + H+ + ADP  (cytoplasm)
   Genes: G_WP_064526522__46__1

Genes: G_WP_049071842__46__1, G_WP_054501403__46__1, G_WP_049071542__46__1, G_WP_054501599__46__1, G_WP_054502661__46__1, G_WP_054503557__46__1, G_WP_064528377__46__1, G_WP_064527378__46__1, G_WP_064526891__46__1, G_WP_064522957__46__1, G_WP_064527374__46__1, G_WP_054503622__46__1, G_WP_064524926__46__1, G_WP_054503530__46__1, G_WP_064528061__46__1, G_WP_064527601__46__1, G_WP_054502294__46__1, G_WP_026384457__46__1, G_WP_064527801__46__1, G_WP_064524649__46__1, G_WP_054502291__46__1, G_WP_064524059__46__1, G_WP_064525592__46__1, G_WP_054501531__46__1, G_WP_054504487__46__1, G_WP_064527380__46__1, G_WP_064523526__46__1, G_WP_054501461__46__1, G_WP_049071180__46__1, G_WP_064528350__46__1, G_WP_064526522__46__1, G_WP_064528379__46__1

Subsystem: Glycine and Serine Metabolism